AGORA2 Enterococcus faecalis B2687: ROS detoxification
Organism: Enterococcus faecalis B2687
3 reactions and 3 genes.

- 2 H+ + 2 superoxide -> Hydrogen peroxide + O2 in the cytosol. Superoxide Dismutase (EC 1.15.1.1), encoded by SOK_RS08745. KEGG R00275; MetaNetX MNXR104498.
- Hydrogen peroxide + Reduced thioredoxin -> 2 H2O + Oxidized thioredoxin in the cytosol. hydrogen peroxide reductase (thioredoxin) (EC 1.11.1.7), encoded by SOK_RS13535. MetaNetX MNXR84323.
- 2 Hydrogen peroxide -> 2 H2O + O2 in the cytosol. Hydrogen-Peroxide:Hydrogen-Peroxide Oxidoreductase Ec:1.11.1.6, encoded by SOK_RS14450. MetaNetX MNXR1045.

Genes: SOK_RS08745, SOK_RS13535, SOK_RS14450